Cofactor and Prosthetic Group Biosynthesis in an organism or community that the file does not name
Subsystem of SRR9206395.asm1 (Gibbons-Lab/2021_microbiome_course_data), a genome-scale metabolic model of an organism or community that the file does not name. It holds 128 reactions and 111 genes.
The model file names no subsystems; reactions are grouped by the subsystem or pathway that their identifiers have in BiGG, VMH, KEGG or MetaCyc, so a group may be only a fragment of its pathway.

reaction | equation | compartment | EC | gene rule | PMID
4-amino-4-deoxychorismate synthase | Chorismate + L-Glutamine -> 4-amino-4-deoxychorismate + L-Glutamate | cytosol | 2.6.1.85 | k141_24_85 or k141_24_86 or k141_39_391 or (k141_24_85 and k141_24_86) or (k141_24_86 and k141_39_391) | -
4-aminobenzoate synthase | 4-amino-4-deoxychorismate -> 4-Aminobenzoate + H+ + Pyruvate | cytosol | 4.1.3.38 | k141_39_391 | -
Dihydropteroate synthase | 4-Aminobenzoate + 6-hydroxymethyl-dihydropterin pyrophosphate -> Dihydropteroate + Diphosphate | cytosol | 2.5.1.15 | k141_25_337 | -
Dihydrofolate synthase | ATP + Dihydropteroate + L-Glutamate -> ADP + 7,8-Dihydrofolate + H+ + Phosphate | cytosol | 6.3.2.12, 6.3.2.17 | k141_34_74 | -
Dihydrofolate reductase | 7,8-Dihydrofolate + H+ + NADPH <-> NADP+ + 5,6,7,8-Tetrahydrofolate | cytosol | 1.5.1.3 | k141_40_149 or k141_40_150 or k141_62_27 | -
1-deoxy-D-xylulose 5-phosphate synthase | Glyceraldehyde 3-phosphate + H+ + Pyruvate -> CO2 + 1-deoxy-D-xylulose 5-phosphate | cytosol | 2.2.1.7 | k141_32_21 or k141_45_48 | -
1-deoxy-D-xylulose reductoisomerase | 1-deoxy-D-xylulose 5-phosphate + H+ + NADPH -> 2-C-methyl-D-erythritol 4-phosphate + NADP+ | cytosol | 1.1.1.267 | k141_40_183 | -
2-C-methyl-D-erythritol 4-phosphate cytidylyltransferase | 2-C-methyl-D-erythritol 4-phosphate + CTP + H+ -> 4-(cytidine 5'-diphospho)-2-C-methyl-D-erythritol + Diphosphate | cytosol | 2.7.7.60 | k141_18_48 or k141_38_12 | -
4-(cytidine 5'-diphospho)-2-C-methyl-D-erythritol kinase | 4-(cytidine 5'-diphospho)-2-C-methyl-D-erythritol + ATP -> 2-phospho-4-(cytidine 5'-diphospho)-2-C-methyl-D-erythritol + ADP + H+ | cytosol | 2.7.1.148 | k141_24_7 | -
2-C-methyl-D-erythritol 2,4-cyclodiphosphate synthase | 2-phospho-4-(cytidine 5'-diphospho)-2-C-methyl-D-erythritol -> 2-C-methyl-D-erythritol 2,4-cyclodiphosphate + CMP | cytosol | 4.6.1.12 | k141_38_12 | -
2C-methyl-D-erythritol 2,4 cyclodiphosphate dehydratase | 2-C-methyl-D-erythritol 2,4-cyclodiphosphate + NADH -> 1-hydroxy-2-methyl-2-(E)-butenyl 4-diphosphate + H2O + NAD+ | cytosol | - | k141_4_31 | -
1-hydroxy-2-methyl-2-(E)-butenyl 4-diphosphate reductase (dmpp) | 1-hydroxy-2-methyl-2-(E)-butenyl 4-diphosphate + H+ + NADH -> Dimethylallyl diphosphate + H2O + NAD+ | cytosol | 1.17.1.2 | k141_33_85 or k141_40_137 | -
Dimethylallyltranstransferase | Dimethylallyl diphosphate + Isopentenyl diphosphate -> Geranyl diphosphate + Diphosphate | cytosol | 2.5.1.1 | k141_40_140 or k141_49_47 | -
Geranyltranstransferase | Geranyl diphosphate + Isopentenyl diphosphate -> Farnesyl diphosphate + Diphosphate | cytosol | 2.5.1.10 | k141_25_292 or k141_40_140 or k141_49_47 | -
Octaprenyl pyrophosphate synthase | Farnesyl diphosphate + 5 Isopentenyl diphosphate -> All-trans-Octaprenyl diphosphate + 5 Diphosphate | cytosol | 2.5.1.90 | k141_49_47 | -
1,4-dihydroxy-2-naphthoate octaprenyltransferase | 1,4-Dihydroxy-2-naphthoate + H+ + All-trans-Octaprenyl diphosphate -> 2-Demethylmenaquinol 8 + CO2 + Diphosphate | cytosol | 2.5.1.74 | k141_40_172 | -
S-adenosylmethione:2-demthylmenaquinole methyltransferase (menaquinone 8) | 2-Demethylmenaquinol 8 + S-Adenosyl-L-methionine -> S-Adenosyl-L-homocysteine + H+ + Menaquinol 8 | cytosol | 2.1.1.163 | k141_30_19 | -
Undecaprenyl diphosphate synthase | Farnesyl diphosphate + 8 Isopentenyl diphosphate + H+ -> 8 Diphosphate + Undecaprenyl diphosphate | cytosol | 2.5.1.31 | k141_25_292 or (k141_25_292 and k141_49_47) | -
1-hydroxy-2-methyl-2-(E)-butenyl 4-diphosphate reductase (ipdp) | 1-hydroxy-2-methyl-2-(E)-butenyl 4-diphosphate + H+ + NADH -> H2O + Isopentenyl diphosphate + NAD+ | cytosol | 1.17.1.2 | k141_33_85 or k141_40_137 | -
Pyridoxine 5'-phosphate synthase | 1-deoxy-D-xylulose 5-phosphate + NAD+ + O-Phospho-4-hydroxy-L-threonine -> CO2 + 2 H2O + H+ + NADH + Pyridoxine 5'-phosphate + Phosphate | cytosol | - | k141_18_53 or k141_33_120 or (k141_18_53 and k141_33_120) | -
Pyridoxine 5'-phosphate oxidase | O2 + Pyridoxine 5'-phosphate -> Hydrogen peroxide + Pyridoxal 5'-phosphate | cytosol | 1.4.3.5 | k141_28_69 | -
D-alanine transaminase | D-Alanine + Pyridoxal 5'-phosphate -> Pyridoxamine 5'-phosphate + Pyruvate | cytosol | - | k141_39_360 | -
Pyridoxamine 5'-phosphate oxidase | H2O + O2 + Pyridoxamine 5'-phosphate -> Hydrogen peroxide + Ammonium + Pyridoxal 5'-phosphate | cytosol | 1.4.3.5 | k141_28_69 | -
Alanine transaminase | L-Alanine + Pyridoxal 5'-phosphate -> Pyridoxamine 5'-phosphate + Pyruvate | cytosol | - | k141_39_360 | -
Pyridoxal 5-phosphate phosphatase | H2O + Pyridoxal 5'-phosphate -> Phosphate + Pyridoxal | cytosol | 3.1.3.74 | k141_17_142 | -
Pyridoxine 5-phosphate phosphatase | H2O + Pyridoxine 5'-phosphate -> Phosphate + Pyridoxine | cytosol | 3.1.3.74 | k141_17_142 | -
Pyridoxine kinase | ATP + Pyridoxine -> ADP + H+ + Pyridoxine 5'-phosphate | cytosol | 2.7.1.35 | k141_40_270 | -
Thiazole phosphate synthesis | ATP + L-Cysteine + 1-deoxy-D-xylulose 5-phosphate + L-Tyrosine -> 4-Hydroxy-benzyl alcohol + 4-Methyl-5-(2-phosphoethyl)-thiazole + L-Alanine + AMP + CO2 + H2O + H+ + Diphosphate | cytosol | - | k141_17_70 or k141_19_38 or k141_19_42 or k141_40_16 or (k141_17_70 and k141_19_38) or (k141_19_38 and k141_19_39 and k141_19_42) or (k141_18_49 and k141_19_38 and k141_19_39 and k141_19_42) or (k141_19_38 and k141_19_39 and k141_19_42 and k141_19_44) | -
Thiamine-phosphate diphosphorylase | 2-Methyl-4-amino-5-hydroxymethylpyrimidine diphosphate + 4-Methyl-5-(2-phosphoethyl)-thiazole + H+ -> Diphosphate + Thiamin monophosphate | cytosol | 2.5.1.3 | k141_19_43 or k141_39_409 | -
Thiamine-phosphate kinase | ATP + Thiamin monophosphate -> ADP + Thiamine diphosphate | cytosol | 2.7.4.16 | k141_40_367 | -
2-oxoglutarate decarboxylase | 2-Oxoglutarate + H+ + Thiamine diphosphate -> CO2 + Succinate semialdehyde-thiamin diphosphate anion | cytosol | 4.1.1.71 | k141_28_174 | -
2-succinyl-6-hydroxy-2,4-cyclohexadiene 1-carboxylate synthase | Isochorismate + Succinate semialdehyde-thiamin diphosphate anion -> 2-Succinyl-6-hydroxy-2,4-cyclohexadiene-1-carboxylate + Pyruvate + Thiamine diphosphate | cytosol | - | k141_28_174 | -
O-succinylbenzoate-CoA synthase | 2-Succinyl-6-hydroxy-2,4-cyclohexadiene-1-carboxylate -> H2O + O-Succinylbenzoate | cytosol | 4.2.1.113 | - | -
O-succinylbenzoate-CoA ligase | ATP + CoA + O-Succinylbenzoate -> AMP + Diphosphate + O-Succinylbenzoyl-CoA | cytosol | 6.2.1.26 | k141_59_53 | -
1,4-dihydroxy-2-napthoyl-CoA synthase | H+ + O-Succinylbenzoyl-CoA -> 1,4-dihydroxy-2-napthoyl-CoA + H2O | cytosol | - | k141_28_172 | -
1,4-dihydroxy-2-napthoyl-CoA thioesterase | 1,4-dihydroxy-2-napthoyl-CoA + H2O -> CoA + 1,4-Dihydroxy-2-naphthoate + H+ | cytosol | - | k141_28_176 | -
Naphthoate synthase | O-Succinylbenzoyl-CoA -> CoA + 1,4-Dihydroxy-2-naphthoate | cytosol | 4.1.3.36 | k141_28_172 | -
Thiamin pyrophosphatase | H2O + Thiamine diphosphate -> H+ + Phosphate + Thiamin monophosphate | cytosol | 3.6.1.-, 3.6.1.15 | k141_10_50 | -
8-amino-7-oxononanoate synthase | L-Alanine + H+ + Pimeloyl-CoA <-> 8-Amino-7-oxononanoate + CO2 + CoA | cytosol | 2.3.1.47 | k141_19_146 or k141_34_88 or k141_39_164 or k141_53_68 | -
Adenosylmethionine-8-amino-7-oxononanoate transaminase | 8-Amino-7-oxononanoate + S-Adenosyl-L-methionine <-> S-Adenosyl-4-methylthio-2-oxobutanoate + 7,8-Diaminononanoate | cytosol | 2.6.1.62 | k141_53_69 | -
Dethiobiotin synthase | ATP + CO2 + 7,8-Diaminononanoate -> ADP + Dethiobiotin + 3 H+ + Phosphate | cytosol | 6.3.3.3 | k141_53_66 | -
Biotin synthase (ala-L producing) | L-Cysteine + Dethiobiotin <-> L-Alanine + Biotin + 2 H+ | cytosol | - | k141_53_69 | -
Biotin synthase | Dethiobiotin + 2 Sulfur <-> Biotin + Hydrogen sulfide | cytosol | 2.8.1.6 | k141_53_69 | -
Biotin synthase | S-Adenosyl-L-methionine + Dethiobiotin + Sulfur -> Biotin + 5'-Deoxyadenosine + H+ + L-Methionine | cytosol | 2.8.1.6 | k141_53_69 | -
5'-deoxyadenosine nuclosidase | 5'-Deoxyadenosine + H2O -> 5'-deoxyribose + Adenine | cytosol | - | - | -
DTBTST | 2 S-Adenosyl-L-methionine + Dethiobiotin + Sulfur -> Biotin + 2 5'-Deoxyadenosine + 2 L-Methionine | cytosol | - | k141_53_69 | -
Glutamyl-tRNA synthetase | ATP + L-Glutamate + TRNA (Glu) -> AMP + L-Glutamyl-tRNA(Glu) + Diphosphate | cytosol | 6.1.1.17, 6.1.1.24 | k141_0_78 or k141_45_131 | -
Glutamyl-tRNA reductase | L-Glutamyl-tRNA(Glu) + H+ + NADPH -> L-Glutamate 1-semialdehyde + NADP+ + TRNA (Glu) | cytosol | 1.2.1.70 | - | -
Glutamate-1-semialdehyde aminotransferase | L-Glutamate 1-semialdehyde <-> 5-Amino-4-oxopentanoate | cytosol | 5.4.3.8 | - | -
Porphobilinogen synthase | 2 5-Amino-4-oxopentanoate -> 2 H2O + H+ + Porphobilinogen | cytosol | 4.2.1.24 | - | -
O-Phospho-4-hydroxy-L-threonine:2-oxoglutarate aminotransferase | L-Glutamate + 2-Oxo-3-hydroxy-4-phosphobutanoate <-> 2-Oxoglutarate + O-Phospho-4-hydroxy-L-threonine | cytosol | 2.6.1.52 | k141_39_204 | -
2-succinyl-5-enolpyruvyl-6-hydroxy-3-cyclohexene-1-carboxylate synthase | 2-Oxoglutarate + H+ + Isochorismate -> 2-succinyl-5-enolpyruvyl-6-hydroxy-3-cyclohexene-1-carboxylate + CO2 | cytosol | 2.2.1.9 | k141_28_174 | -
2-succinyl-6-hydroxy-2,4-cyclohexadiene 1-carboxylate synthase | 2-succinyl-5-enolpyruvyl-6-hydroxy-3-cyclohexene-1-carboxylate -> 2-Succinyl-6-hydroxy-2,4-cyclohexadiene-1-carboxylate + Pyruvate | cytosol | 4.2.99.20 | k141_28_174 | -
4-Hydroxy-L-threonine synthase | H2O + O-Phospho-4-hydroxy-L-threonine -> 4-Hydroxy-L-threonine + Phosphate | cytosol | 4.2.3.1 | k141_25_202 | -
4-Hydroxy-L-threonine kinase | 4-Hydroxy-L-threonine + ATP -> ADP + H+ + O-Phospho-4-hydroxy-L-threonine | cytosol | 2.7.1 | - | -
Adenosyl cobinamide kinase | Adenosyl cobinamide + ATP -> Adenosyl cobinamide phosphate + ADP + H+ | cytosol | 2.7.1.156 | k141_19_83 | -
S-adenosylmethione:2-demethylmenaquinone methyltransferase | 2-Demethylmenaquinone 8 + S-Adenosyl-L-methionine -> S-Adenosyl-L-homocysteine + H+ + Menaquinone 8 | cytosol | - | k141_30_19 | -
L-aspartate oxidase | L-Aspartate + Menaquinone 8 -> H+ + Iminoaspartate + Menaquinol 8 | cytosol | - | k141_10_76 | -
Quinolinate synthase | Dihydroxyacetone phosphate + Iminoaspartate -> 2 H2O + Phosphate + Quinolinate | cytosol | 2.5.1.72 | k141_10_52 | -
Nicotinate-nucleotide diphosphorylase (carboxylating) | 2 H+ + 5-Phospho-alpha-D-ribose 1-diphosphate + Quinolinate -> CO2 + Nicotinate D-ribonucleotide + Diphosphate | cytosol | 2.4.2.19 | k141_28_54 | -
4-amino-2-methyl-5-phosphomethylpyrimidine synthetase | 5-amino-1-(5-phospho-D-ribosyl)imidazole + H2O + NAD+ -> 4-Amino-2-methyl-5-phosphomethylpyrimidine + 2 Formate + 3 H+ + NADH | cytosol | - | k141_19_41 | -
Phosphomethylpyrimidine kinase | 4-Amino-2-methyl-5-phosphomethylpyrimidine + ATP -> 2-Methyl-4-amino-5-hydroxymethylpyrimidine diphosphate + ADP | cytosol | 2.7.4.7 | k141_39_409 or k141_40_270 | -
Aspartate 1-decarboxylase | L-Aspartate + H+ -> Beta-Alanine + CO2 | cytosol | 4.1.1.11, 4.1.1.15 | k141_25_340 or k141_33_53 | -
Pantothenate synthase | Beta-Alanine + ATP + (R)-Pantoate -> AMP + H+ + (R)-Pantothenate + Diphosphate | cytosol | 6.3.2.1 | k141_33_52 | -
L-aspartate oxidase | L-Aspartate + Ubiquinone-8 -> H+ + Iminoaspartate + Ubiquinol-8 | cytosol | - | k141_10_76 | -
L-aspartate oxidase | L-Aspartate + Fumarate -> H+ + Iminoaspartate + Succinate | cytosol | 1.5.99 | k141_10_76 | -
L-aspartate oxidase | L-Aspartate + O2 -> Hydrogen peroxide + H+ + Iminoaspartate | cytosol | 1.4.3.16 | k141_10_76 | -
6-carboxyhexanoate-CoA ligase | ATP + CoA + Pimelate -> AMP + Pimeloyl-CoA + Diphosphate | cytosol | 6.2.1.14 | - | -
3,4-Dihydroxy-2-butanone-4-phosphate synthase | D-Ribulose 5-phosphate -> 3,4-dihydroxy-2-butanone 4-phosphate + Formate | cytosol | 4.1.99.12 | k141_25_218 or k141_33_170 | -
Riboflavin synthase | 4-(1-D-Ribitylamino)-5-aminouracil + 3,4-dihydroxy-2-butanone 4-phosphate -> 6,7-Dimethyl-8-(1-D-ribityl)lumazine + 2 H2O + Phosphate | cytosol | 2.5.1.78, 2.5.1.9 | k141_0_85 or k141_33_5 or (k141_0_85 and k141_33_5) | -
Riboflavin synthase | 2 6,7-Dimethyl-8-(1-D-ribityl)lumazine -> 4-(1-D-Ribitylamino)-5-aminouracil + Riboflavin C17H20N4O6 | cytosol | 2.5.1.9 | k141_0_85 or k141_33_5 or (k141_0_85 and k141_33_5) | -
Riboflavin kinase | ATP + Riboflavin C17H20N4O6 -> ADP + FMN C17H19N4O9P + H+ | cytosol | 2.7.1.26 | k141_4_12 | -
FMN adenylyltransferase | ATP + FMN C17H19N4O9P + H+ -> FAD + Diphosphate | cytosol | 2.7.7.2 | k141_4_12 | -
FMN reductase | FMN C17H19N4O9P + H+ + NADPH -> Reduced FMN + NADP+ | cytosol | 1.5.1.-, 1.5.1.38, 1.5.1.39 | k141_24_100 or k141_35_19 | -
2 3 dihydroxybenzoylserine hydrolase | 2,3-dihydroxybenzoylserine + H2O -> 2,3-Dihydroxybenzoate + L-Serine | cytosol | - | - | -
2,3-dihydro-2,3-dihydroxybenzoate dehydrogenase | 2,3-Dihydro-2,3-dihydroxybenzoate + NAD+ <-> 2,3-Dihydroxybenzoate + H+ + NADH | cytosol | 1.3.1.28 | k141_62_27 | -
1-Deoxy-D-xylulose kinase | ATP + 1-deoxy-D-xylulose -> ADP + 1-deoxy-D-xylulose 5-phosphate + H+ | cytosol | 2.7.1 | k141_39_412 | -
Erythrose 4-phosphate dehydrogenase | D-Erythrose 4-phosphate + H2O + NAD+ <-> 4-Phospho-D-erythronate + 2 H+ + NADH | cytosol | 1.2.1.72 | k141_33_15 | -
Erythronate 4-phosphate (4per) dehydrogenase | 4-Phospho-D-erythronate + NAD+ <-> H+ + NADH + 2-Oxo-3-hydroxy-4-phosphobutanoate | cytosol | 1.1.1.290 | k141_17_121 or k141_28_64 | -
GDP diphosphokinase | ATP + GDP -> AMP + H+ + Guanosine 3',5'-bis(diphosphate) | cytosol | 2.7.6.5 | k141_25_60 or k141_39_324 | -
Guanosine-3',5'-bis(diphosphate) 3'-diphosphatase | H2O + Guanosine 3',5'-bis(diphosphate) -> GDP + Diphosphate | cytosol | 3.1.7.2 | k141_25_60 or k141_33_90 | -
Glutathione oxidoreductase | Oxidized glutathione + H+ + NADPH <-> 2 Reduced glutathione + NADP+ | cytosol | 1.8.1.7 | k141_25_238 or k141_28_32 | -
Glutathione hydralase (periplasmic) | Reduced glutathione + H2O -> Cys Gly + L-Glutamate | periplasm | 3.4.19.13 | - | -
GTP cyclohydrolase I | GTP + H2O -> 2-Amino-4-hydroxy-6-(erythro-1,2,3-trihydroxypropyl)dihydropteridine triphosphate + Formate + H+ | cytosol | 3.5.4.16 | k141_18_40 | -
Dihydroneopterin triphosphate pyrophosphatase | 2-Amino-4-hydroxy-6-(erythro-1,2,3-trihydroxypropyl)dihydropteridine triphosphate + H2O -> Dihydroneopterin monophosphate + H+ + Diphosphate | cytosol | 3.6.1.67 | k141_29_17 or k141_34_123 or k141_39_218 | -
Dihydroneopterin monophosphate dephosphorylase | Dihydroneopterin monophosphate + H2O -> Dihydroneopterin + Phosphate | cytosol | 3.6.1.- | k141_29_17 or k141_39_218 or k141_46_34 | -
Dihydroneopterin aldolase reversible | Dihydroneopterin <-> 6-hydroxymethyl dihydropterin + Glycolaldehyde | cytosol | 4.1.2.25 | k141_34_289 or k141_40_58 | -
6-hydroxymethyl-dihydropterin pyrophosphokinase | 6-hydroxymethyl dihydropterin + ATP -> 6-hydroxymethyl-dihydropterin pyrophosphate + AMP + H+ | cytosol | 2.7.6.3 | k141_25_337 or k141_49_14 | -
GTP cyclohydrolase II (25drapp) | GTP + 3 H2O -> 2,5-Diamino-6-(ribosylamino)-4-(3H)-pyrimidinone 5'-phosphate + Formate + 2 H+ + Diphosphate | cytosol | 3.5.4.25 | k141_25_218 | -
Diaminohydroxyphosphoribosylaminopryrimidine deaminase (25drapp) | 2,5-Diamino-6-(ribosylamino)-4-(3H)-pyrimidinone 5'-phosphate + H2O + H+ -> 5-Amino-6-(5'-phosphoribosylamino)uracil + Ammonium | cytosol | 3.5.4.26 | k141_25_290 | -
5-amino-6-(5-phosphoribosylamino)uracil reductase | 5-Amino-6-(5'-phosphoribosylamino)uracil + H+ + NADPH -> 5-Amino-6-(5'-phosphoribitylamino)uracil + NADP+ | cytosol | 1.1.1.193 | k141_25_290 | -
Pyrimidine phosphatase | 5-Amino-6-(5'-phosphoribitylamino)uracil + H2O -> 4-(1-D-Ribitylamino)-5-aminouracil + Phosphate | cytosol | 3.1.3.-, 3.1.3.104 | k141_33_37 or (k141_0_85 and k141_33_5) | -
GTP diphosphokinase | ATP + GTP -> AMP + Guanosine 3'-diphosphate 5'-triphosphate + H+ | cytosol | 2.7.6.5 | k141_25_60 or k141_39_324 | -
Guanosine 3'-diphosphate 5'-triphosphate 3'-diphosphatase | Guanosine 3'-diphosphate 5'-triphosphate + H2O -> GTP + Diphosphate | cytosol | 3.1.7.2 | k141_25_60 or k141_33_90 | -
Hydroxyethylthiazole kinase | 4-Methyl-5-(2-hydroxyethyl)-thiazole + ATP -> 4-Methyl-5-(2-phosphoethyl)-thiazole + ADP + H+ | cytosol | 2.7.1.50 | k141_18_49 or k141_19_43 or k141_40_16 | -
Hydroxymethylpyrimidine kinase (ATP) | 4-Amino-5-hydroxymethyl-2-methylpyrimidine + ATP -> 4-Amino-2-methyl-5-phosphomethylpyrimidine + ADP + H+ | cytosol | 2.7.1.49 | k141_39_409 | -
Isochorismate synthase | Chorismate <-> Isochorismate | cytosol | 5.4.4.2 | k141_28_174 or k141_28_175 | -
Isochorismatase | H2O + Isochorismate -> 2,3-Dihydro-2,3-dihydroxybenzoate + Pyruvate | cytosol | 3.3.2.1 | - | -
Lipoate-ATP adenylate transferase | ATP + Lipoate + H+ -> Lipoyl-AMP + Diphosphate | cytosol | 2.7.7.63, 6.3.1.20 | k141_53_84 | -
Lipoyl-adenylate protein ligase | Lipoyl-AMP -> AMP + Lipoate (protein bound) | cytosol | - | k141_53_84 | -
3-methyl-2-oxobutanoate hydroxymethyltransferase | 3-Methyl-2-oxobutanoate + H2O + 5,10-Methylenetetrahydrofolate -> 2-Dehydropantoate + 5,6,7,8-Tetrahydrofolate | cytosol | 2.1.2.11 | k141_39_321 | -
2-dehydropantoate 2-reductase | 2-Dehydropantoate + H+ + NADPH -> NADP+ + (R)-Pantoate | cytosol | 1.1.1.169 | k141_40_127 | -
NAD diphosphatase | H2O + NAD+ -> AMP + 2 H+ + NMN | cytosol | 3.6.1.22, 3.6.1.9 | k141_19_119 or k141_28_34 or k141_39_415 | -
Nicotinamide-nucleotide adenylyltransferase | ATP + H+ + NMN -> NAD+ + Diphosphate | cytosol | 2.7.7.1, 2.7.7.18 | k141_40_174 | -
Nicotinamide-nucleotide amidase | H2O + NMN -> Ammonium + Nicotinate D-ribonucleotide | cytosol | 3.5.1.42 | k141_19_91 | -
NAD kinase | ATP + NAD+ -> ADP + H+ + NADP+ | cytosol | 2.7.1.23 | k141_18_54 | -
NAD nucleosidase | H2O + NAD+ -> ADPribose + H+ + Nicotinamide | cytosol | 3.2.2.5, 3.2.2.6, 3.5.1.- | - | -
NAD synthase (nh3) | ATP + Deamino-NAD+ + Ammonium -> AMP + H+ + NAD+ + Diphosphate | cytosol | 6.3.1.5, 6.3.5.1 | k141_34_227 | -
Nicotinic acid mononucleotide pyrophosphorylase | ATP + H2O + Nicotinate + 5-Phospho-alpha-D-ribose 1-diphosphate -> ADP + Nicotinate D-ribonucleotide + Phosphate + Diphosphate | cytosol | 6.3.4.21 | k141_40_327 | -
Phosphopantothenate-cysteine ligase | D-4'-Phosphopantothenate + CTP + L-Cysteine -> N-((R)-4-Phosphopantothenoyl)-L-cysteine + CMP + H+ + Diphosphate | cytosol | 6.3.2.5 | k141_34_79 | -
Phosphopantothenoylcysteine decarboxylase | N-((R)-4-Phosphopantothenoyl)-L-cysteine + H+ -> CO2 + Pantetheine 4'-phosphate | cytosol | 4.1.1.36 | k141_34_79 | -
Pantetheine-phosphate adenylyltransferase | ATP + H+ + Pantetheine 4'-phosphate -> Dephospho-CoA + Diphosphate | cytosol | 2.7.7.3 | k141_10_12 | -
Dephospho-CoA kinase | ATP + Dephospho-CoA -> ADP + CoA + H+ | cytosol | 2.7.1.24 | k141_28_281 | -
Pyridoxamine kinase | ATP + Pyridoxamine -> ADP + H+ + Pyridoxamine 5'-phosphate | cytosol | 2.7.1.35 | k141_40_270 | -
Ribosylnicotinamide kinase | ATP + N Ribosylnicotinamide -> ADP + H+ + NMN | cytosol | 2.7.1.22 | - | -
L threonine phosphate decarboxylase | H+ + L-Threonine O-3-phosphate -> D-1-Aminopropan-2-ol O-phosphate + CO2 | cytosol | 4.1.1.81 | k141_19_78 | -
Tyrosine lyase | S-Adenosyl-L-methionine + NADPH + L-Tyrosine -> P-Cresol + 5'-Deoxyadenosine + Dehydroglycine + H+ + L-Methionine + NADP+ | cytosol | 4.1.99.19 | k141_19_42 | -
Uroporphyrinogen-III synthase | Hydroxymethylbilane -> H2O + Uroporphyrinogen III | cytosol | 4.2.1.75 | - | -
Uroporphyrinogen methyltransferase | 2 S-Adenosyl-L-methionine + Uroporphyrinogen III -> 2 S-Adenosyl-L-homocysteine + Dihydrosirohydrochlorin + H+ | cytosol | 2.1.1.107 | k141_19_52 or k141_39_346 | -
Sirohydrochlorin dehydrogenase (NAD) | Dihydrosirohydrochlorin + NAD+ -> H+ + NADH + Sirohydrochlorin | cytosol | 1.3.1.76 | k141_19_52 or k141_39_346 | -
Sirohydrochlorin ferrochelatase | Fe2+ + Sirohydrochlorin -> 3 H+ + Siroheme | cytosol | 4.99.1.4 | k141_19_52 or k141_39_346 | -
Uroporphyrinogen decarboxylase (uroporphyrinogen III) | 4 H+ + Uroporphyrinogen III -> 4 CO2 + Coproporphyrinogen III | cytosol | 4.1.1.37 | - | -
Coproporphyrinogen oxidase (O2 required) | Coproporphyrinogen III + 2 H+ + O2 -> 2 CO2 + 2 H2O + Protoporphyrinogen IX | cytosol | 1.3.3.3 | k141_39_79 or k141_40_41 | -
Protoporphyrinogen oxidase (aerobic) | 1.5 O2 + Protoporphyrinogen IX -> 3 H2O + Protoporphyrin | cytosol | 1.3.3.4 | k141_25_289 | -
Ferrochelatase | Fe2+ + Protoporphyrin -> 2 H+ + Protoheme | cytosol | 4.99.1.1 | k141_39_371 | -
Oxygen Independent coproporphyrinogen-III oxidase | 2 S-Adenosyl-L-methionine + Coproporphyrinogen III -> 2 CO2 + 2 5'-Deoxyadenosine + 2 L-Methionine + Protoporphyrinogen IX | cytosol | 1.3.98.3, 1.3.99.22 | k141_39_117 or k141_39_79 or k141_40_41 | -
Iron-sulfur cluster damage (peroxide, spontaneous) | 2 [4Fe-4S] iron-sulfur cluster + Hydrogen peroxide + 2 H+ -> 2 [3Fe-4S] damaged iron-sulfur cluster + 2 Iron (Fe3+) + 2 H2O | cytosol | - | none (spontaneous) | -
Iron-sulfur cluster repair | [3Fe-4S] damaged iron-sulfur cluster + Fe2+ -> [4Fe-4S] iron-sulfur cluster | cytosol | - | k141_40_344 | -

Genes: k141_25_202, k141_39_391, k141_24_85, k141_24_86, k141_19_83, k141_39_360, k141_53_69, k141_30_19, k141_19_41, k141_19_146, k141_34_88, k141_39_164, k141_53_68, k141_25_290, k141_25_340, k141_33_53, k141_10_76, k141_24_7, k141_39_79, k141_40_41, k141_39_117, k141_25_218, k141_33_170, k141_53_66, k141_62_27, k141_40_149, k141_40_150, k141_34_74, k141_40_172, k141_28_172, k141_28_176, k141_34_289, k141_40_58, k141_25_337, k141_40_140, k141_49_47, k141_33_85, k141_40_137, k141_29_17, k141_39_218, k141_46_34, k141_34_123, k141_28_281, k141_40_127, k141_40_183, k141_32_21, k141_45_48, k141_39_412, k141_33_15, k141_39_371, k141_40_344, k141_4_12, k141_24_100, k141_35_19, k141_25_60, k141_39_324, k141_33_90, k141_0_78, k141_45_131, k141_25_292, k141_25_238, k141_28_32, k141_18_40, k141_18_49, k141_19_43, k141_40_16, k141_39_409, k141_49_14, k141_28_174, k141_28_175, k141_53_84, k141_4_31, k141_38_12, k141_18_48, k141_39_321, k141_19_119, k141_28_34, k141_39_415, k141_18_54, k141_34_227, k141_40_327, k141_40_174, k141_19_91, k141_28_54, k141_39_204, k141_33_52, k141_28_69, k141_18_53, k141_33_120, k141_17_142, k141_17_121, k141_28_64, k141_33_37, k141_0_85, k141_33_5, k141_40_270, k141_34_79, k141_25_289, k141_10_12, k141_10_52, k141_19_52, k141_39_346, k141_59_53, k141_10_50, k141_19_78, k141_17_70, k141_19_38, k141_19_42, k141_19_39, k141_19_44, k141_40_367